Pathway: Fatty acid degradation - Microbacterium sp. PAMC21962
KEGG pathway micp00071
Organism: Microbacterium sp. PAMC21962 (Prokaryotes > Bacteria > Actinomycetota > Microbacterium)
Genes are placed on KEGG's reference pathway by orthology. The organism may not use every step.
Only part of this genome's gene assignments is listed here.
Class: Metabolism > Lipid metabolism

[Reactions]
Primary alcohol <=> Aldehyde. Primary alcohol + NAD+ <=> Aldehyde + NADH + H+ (R00623, EC 1.1.1.1). Catalysed by acetaldehyde dehydrogenase / alcohol dehydrogenase: adhE (KY498_00745).
